CH (cumbof/muODE): TCA cycle V (2-oxoglutarate synthase)
Organism: an organism or community that the file does not name
21 reactions and 3 genes.

- Citrate <=> Isocitrate in the cytosol. citrate hydroxymutase (EC 4.2.1.3), encoded by CP036523_1_1921.
- NADP + Isocitrate => CO2 + NADPH + 2-Oxoglutarate in the cytosol. Isocitrate:NADP+ oxidoreductase (decarboxylating) (EC 1.1.1.42), encoded by CP036523_1_1920.
- NADP + Isocitrate <=> H+ + NADPH + Oxalosuccinate in the cytosol. Isocitrate:NADP+ oxidoreductase (decarboxylating) (EC 1.1.1.42), encoded by CP036523_1_1920.
- H+ + Oxalosuccinate => CO2 + 2-Oxoglutarate in the cytosol. oxalosuccinate carboxy-lyase (2-oxoglutarate-forming) (EC 1.1.1.42), encoded by CP036523_1_1920.
- NADP + D-threo-Isocitric acid <=> H+ + NADPH + Oxalosuccinate in the cytosol. Isocitrate:NADP+ oxidoreductase (EC 1.1.1.42), encoded by CP036523_1_1920.
- NADP + D-erythro-Isocitric acid <=> H+ + NADPH + Oxalosuccinate in the cytosol. Isocitrate:NADP+ oxidoreductase (EC 1.1.1.42), encoded by CP036523_1_1920.
- Isocitrate <=> H2O + cis-Aconitate in the cytosol. isocitrate hydro-lyase (cis-aconitate-forming) (EC 4.2.1.3), encoded by CP036523_1_1921.
- Citrate <=> H2O + cis-Aconitate in the cytosol. citrate hydro-lyase (cis-aconitate-forming) (EC 4.2.1.3), encoded by CP036523_1_1921.
- D-threo-Isocitric acid <=> H2O + cis-Aconitate in the cytosol. isocitrate hydro-lyase (cis-aconitate-forming) (EC 4.2.1.3), encoded by CP036523_1_1921.
- D-erythro-Isocitric acid <=> H2O + cis-Aconitate in the cytosol. isocitrate hydro-lyase (cis-aconitate-forming) (EC 4.2.1.3), encoded by CP036523_1_1921.
- Citrate <=> D-threo-Isocitric acid in the cytosol. citrate hydroxymutase (EC 4.2.1.3), encoded by CP036523_1_1921.
- NADP + D-threo-Isocitric acid => CO2 + NADPH + 2-Oxoglutarate in the cytosol. Isocitrate:NADP+ oxidoreductase (decarboxylating) (EC 1.1.1.42), encoded by CP036523_1_1920.
- Citrate <=> D-erythro-Isocitric acid in the cytosol. citrate hydroxymutase (EC 4.2.1.3), encoded by CP036523_1_1921.
- NADP + D-erythro-Isocitric acid => CO2 + NADPH + 2-Oxoglutarate in the cytosol. Isocitrate:NADP+ oxidoreductase (decarboxylating) (EC 1.1.1.42), encoded by CP036523_1_1920.
- Fumarate + Menaquinol 8 => Succinate + Menaquinone 8 in the cytosol. fumarate reductase (EC 1.3.5.1), encoded by CP036523_1_1683.
- Succinate + Ubiquinone-8 => Fumarate + Ubiquinol-8 in the cytosol. fumarate reductase complex (i.e. FRD, involved in anaerobic respiration, repressed in aerobic respiration) (EC 1.3.5.1), encoded by CP036523_1_1683.
- Fumarate + 2-Demethylmenaquinol 8 => Succinate + 2-Demethylmenaquinone 8 in the cytosol. fumarate reductase (EC 1.3.5.1), encoded by CP036523_1_1683.
- Succinate + Ubiquinone-6 => Fumarate + Ubiquinol-6 in the cytosol. Succinic dehydrogenase (EC 1.3.5.1), encoded by CP036523_1_1683.
- Fumarate + Menaquinol6 => Succinate + Menaquinone6 in the cytosol. fumarate reductase (EC 1.3.5.1), encoded by CP036523_1_1683.
- Fumarate [cytosol] + mql7 [extracellular space] <=> Succinate [cytosol] + Menaquinone 7 [extracellular space]. succinate dehydrogenase (menaquinol 7:0 proton) (EC 1.3.5.1), encoded by CP036523_1_1683.
- Fumarate [cytosol] + methymenaquinol 7 [extracellular space] => Succinate [cytosol] + methylmenaquinone 7 [extracellular space]. succinate dehydrogenase (methylmenaquinol 7: 0proton) (EC 1.3.5.1), encoded by CP036523_1_1683.

Genes: CP036523_1_1920, CP036523_1_1921, CP036523_1_1683